Cardiolipin Biosynthesis CL(15:0/18:0/i-20:0/24:0) (SMP0299907, PW305550)

Organism: Mus musculus
Category: Metabolite Pathway / Metabolic
Propagated by homology from PW223575

Reactions among these elements
1. Dihydroxyacetone phosphate + NADH => Glycerol 3-phosphate + NAD; catalysed by Glycerol-3-phosphate dehydrogenase [NAD(+)], cytoplasmic (Gpd1)
2. CDP-DG(15:0/15:0) + Glycerol 3-phosphate => PGP(15:0/15:0) + Cytidine monophosphate; catalysed by CDP-diacylglycerol--glycerol-3-phosphate 3-phosphatidyltransferase, mitochondrial

Proteins
Glycerol-3-phosphate dehydrogenase [NAD(+)], cytoplasmic (Gpd1, P13707); Glycerol-3-phosphate dehydrogenase [NAD(+)], cytoplasmic (Gpd1, Q5DTS5); 1-Acyl-sn-glycerol-3-phosphate acyltransferase epsilon (Agpat5, Q9D1E8); 1-acyl-sn-glycerol-3-phosphate acyltransferase epsilon (Agpat5, Q8CGN6); Phosphatidate cytidylyltransferase 2 (Cds2, Q99L43); Phosphatidate cytidylyltransferase 2 (Cds2, Q6NSU1); CDP-diacylglycerol--glycerol-3-phosphate 3-phosphatidyltransferase, mitochondrial (Pgs1, Q8BHF7); CDP-diacylglycerol--glycerol-3-phosphate 3-phosphatidyltransferase, mitochondrial (Pgs1, Q8R4R7); Phosphatidylglycerophosphatase and protein-tyrosine phosphatase 1 (Ptpmt1, Q66GT5); Phosphatidylglycerophosphatase and protein-tyrosine phosphatase 1 (Ptpmt1, Q9D622); Glycerol-3-phosphate acyltransferase; Cardiolipin synthase

Genes in the diagram
Gpam, Crls1

Metabolites
CDP-DG(15:0/15:0); Coenzyme A; Cytidine monophosphate; Cytidine triphosphate; Dihydroxyacetone phosphate; Glycerol 3-phosphate; Hydrogen Ion; LysoPA(15:0/0:0); NAD; NADH; Oleoyl-CoA; PA(15:0/15:0); PG(16:0/16:0); PGP(15:0/15:0); Phosphate; Pyrophosphate; Tetradecanoyl-CoA ; Water

Summary
Cardiolipin (CL) is an important component of the inner mitochondrial membrane where it constitutes about 20% of the total lipid composition. It is essential for the optimal function of numerous enzymes that are involved in mitochondrial energy metabolism (Wikipedia). Cardiolipin biosynthesis occurs mainly in the mitochondria, but there also exists an alternative synthesis route for CDP-diacylglycerol that takes place in the endoplasmic reticulum. This second route may supplement this pathway. All membrane-localized enzymes are coloured dark green in the image. First, dihydroxyacetone phosphate (or glycerone phosphate) from glycolysis is used by the cytosolic enzyme glycerol-3-phosphate dehydrogenase [NAD(+)] to synthesize sn-glycerol 3-phosphate. Second, the mitochondrial outer membrane enzyme glycerol-3-phosphate acyltransferase esterifies an acyl-group to the sn-1 position of sn-glycerol 3-phosphate to form 1-acyl-sn-glycerol 3-phosphate (lysophosphatidic acid or LPA). Third, the enzyme 1-acyl-sn-glycerol-3-phosphate acyltransferase converts LPA into phosphatidic acid (PA or 1,2-diacyl-sn-glycerol 3-phosphate) by esterifying an acyl-group to the sn-2 position of the glycerol backbone. PA is then transferred to the inner mitochondrial membrane to continue cardiolipin synthesis. Fourth, magnesium-dependent phosphatidate cytidylyltransferase catalyzes the conversion of PA into CDP-diacylglycerol. Fifth, CDP-diacylglycerol--glycerol-3-phosphate 3-phosphatidyltransferase synthesizes phosphatidylglycerophosphate (PGP). Sixth, phosphatidylglycerophosphatase and protein-tyrosine phosphatase dephosphorylates PGP to form phosphatidylglycerol (PG). Last, cardiolipin synthase catalyzes the synthesis of cardiolipin by transferring a phosphatidyl group from a second CDP-diacylglycerol to PG. It requires a divalent metal cation cofactor.

References
PMID 3027100, PMID 3755721, PMID 3015943, PMID 1721057, PMID 16682971, PMID 16141072